Lipid Metabolism in an organism or community that the file does not name
Subsystem of SRR9275304.asm1 (Gibbons-Lab/2021_microbiome_course_data), a genome-scale metabolic model of an organism or community that the file does not name. It holds 7 reactions and 3 genes.
The model file names no subsystems; reactions are grouped by the subsystem or pathway that their identifiers have in BiGG, VMH, KEGG or MetaCyc, so a group may be only a fragment of its pathway.

1. Transport by Glut-5 Transporter into Extracellular Space
   D-Glucarate [extracellular space] ⇌ D-Glucarate [cytosol]

2. Glycerate kinase
   ATP + (R)-Glycerate → 3-Phospho-D-glycerate + ADP + H+  (cytosol)
   Genes: k141_39_95

3. Glycerophosphodiester phosphodiesterase (Glycerophosphocholine)
   Sn-Glycero-3-phosphocholine + H2O → Choline + Glycerol 3-phosphate + H+  (extracellular space)
   Genes: k141_25_8

4. Glycerophosphodiester phosphodiesterase (Glycerophosphoethanolamine)
   Glycerophosphoglycerol + H2O → Glycerol 3-phosphate + Glycerol + H+  (extracellular space)
   Genes: k141_25_8

5. Glycerophosphodiester phosphodiesterase (Glycerophosphoserine)
   Glycerophosphoserine + H2O → Glycerol 3-phosphate + H+ + L-Serine  (extracellular space)
   Genes: k141_25_8

6. Glycerophosphodiester phosphodiesterase (Glycerophosphoglycerol)
   Glycerophosphoglycerol [extracellular space] + H2O [cytosol] → Glycerol 3-phosphate [cytosol] + Glycerol [cytosol] + H+ [cytosol]
   Genes: k141_25_8

7. NAD diphosphatase, peroxisomal
   H2O + Nicotinamide adenine dinucleotide ⇌ AMP + NMN + 2 H+  (cytosol)
   Genes: k141_37_155